De Novo Triacylglycerol Biosynthesis TG(20:1(11Z)/20:1(11Z)/20:1(11Z)) (SMP0076335, PW077351)

Organism: Bos taurus
Category: Metabolic

Description:
A triglyceride (TG, triacylglycerol, TAG, or triacylglyceride) is an ester derived from glycerol and three fatty acids. Triglycerides are the main constituents of body fat in humans and other animals, as well as vegetable fat. They are also present in the blood to enable the bidirectional transference of adipose fat and blood glucose from the liver, and are a major component of human skin oils (Wikipedia). De novo biosynthesis of triglycerides is also known as the phosphatidic acid pathway, and it is mainly associated with the liver and adipose tissue. All membrane-localized enzymes are coloured dark green in the image. First, dihydroxyacetone phosphate (or glycerone phosphate) from glycolysis is used by the cytosolic enzyme glycerol-3-phosphate dehydrogenase [NAD(+)] to synthesize sn-glycerol 3-phosphate. Second, the mitochondrial outer membrane enzyme glycerol-3-phosphate acyltransferase esterifies an acyl-group to the sn-1 position of sn-glycerol 3-phosphate to form 1-acyl-sn-glycerol 3-phosphate (lysophosphatidic acid or LPA). The next three steps are localized to the endoplasmic reticulum membrane. The enzyme 1-acyl-sn-glycerol-3-phosphate acyltransferase converts LPA into phosphatidic acid (1,2-diacyl-sn-glycerol 3-phosphate) by esterifying an acyl-group to the sn-2 position of the glycerol backbone. Next, magnesium-dependent phosphatidate phosphatase catalyzes the conversion of phosphatidic acid into diacylglycerol. Last, the enzyme diacylglycerol O-acyltransferase synthesizes triacylglycerol from diacylglycerol and a fatty acyl-CoA.

Reactions and transport:
1. NADH + Dihydroxyacetone phosphate + Hydrogen Ion => NAD + Glycerol 3-phosphate; catalysed by Glycerol-3-phosphate dehydrogenase [NAD(+)], cytoplasmic (GPD1)
2. Gondoyl-CoA + Glycerol 3-phosphate => Coenzyme A + LPA(20:1(11Z)/0:0); catalysed by Dihydroxyacetone phosphate acyltransferase (GNPAT)
3. Transport: LPA(20:1(11Z)/0:0) [Mitochondrial Outer Membrane] => LPA(20:1(11Z)/0:0) [Endoplasmic Reticulum Membrane]
4. Gondoyl-CoA + LPA(20:1(11Z)/0:0) => Coenzyme A + PA(20:1(11Z)/20:1(11Z)); catalysed by 1-acyl-sn-glycerol-3-phosphate acyltransferase alpha (AGPAT1)
5. Water + PA(20:1(11Z)/20:1(11Z)) => Phosphate + DG(20:1(11Z)/20:1(11Z)/0:0); catalysed by Lipin 1 (LPIN1)
6. Gondoyl-CoA + DG(20:1(11Z)/20:1(11Z)/0:0) => Coenzyme A + TG(20:1(11Z)/20:1(11Z)/20:1(11Z)); catalysed by Diacylglycerol O-acyltransferase 1 (DGAT1)

Linked pathways:
Glycolysis via Dihydroxyacetone phosphate

Proteins:
Glycerol-3-phosphate dehydrogenase [NAD(+)], cytoplasmic (GPD1, Q5EA88); Dihydroxyacetone phosphate acyltransferase (GNPAT, A4IF87); Lipin 1 (LPIN1, E1BPE8); Diacylglycerol O-acyltransferase 1 (DGAT1, Q8MK44); 1-acyl-sn-glycerol-3-phosphate acyltransferase alpha (AGPAT1, Q95JH2)

Metabolites:
Coenzyme A; DG(20:1(11Z)/20:1(11Z)/0:0); Dihydroxyacetone phosphate; Glycerol 3-phosphate; Gondoyl-CoA; Hydrogen Ion; LPA(20:1(11Z)/0:0); NAD; NADH; PA(20:1(11Z)/20:1(11Z)); Phosphate; TG(20:1(11Z)/20:1(11Z)/20:1(11Z)); Water